AGORA2 Sarcina nov ERR2221241: Methionine and cysteine metabolism
Organism: Sarcina nov ERR2221241
14 reactions and 16 genes.

- L-Methionine Sulfoxide + Reduced thioredoxin <=> Water + L-methionine + Oxidized thioredoxin in the cytosol. L-methionine-S-oxide reductase, reversible (EC 1.8.4.13, 1.8.4.14), encoded by ERR2221241.contigs.RAST.CDS.348.
- ATP + Water + L-methionine => S-Adenosyl-L-methionine + hydrogenphosphate + Diphosphate in the cytosol. Methionine Adenosyltransferase (EC 2.5.1.6), encoded by ERR2221241.contigs.RAST.CDS.2864.
- S-Adenosyl-L-methionine + DNA cytosine => S-Adenosyl-L-homocysteine + DNA 5-methylcytosine + proton in the cytosol. S-Adenosyl-L-methionine DNA cytosine-5--methyltransferase, encoded by ERR2221241.contigs.RAST.CDS.662.
- S-Adenosyl-L-homocysteine + Water <=> Adenosine + L-homocysteine in the cytosol. Adenosylhomocysteinase (EC 3.3.1.1), encoded by ERR2221241.contigs.RAST.CDS.1517.
- L-homocysteine + L-serine => L-cystathionine + Water in the cytosol. Cystathionine Beta-Synthase (EC 4.2.1.22), encoded by ERR2221241.contigs.RAST.CDS.664.
- L-cystathionine + Water => 2-Oxobutanoate + L-cysteine + Ammonium in the cytosol. Cystathionine G-Lyase (EC 4.4.1.1), encoded by ERR2221241.contigs.RAST.CDS.663.
- L-cysteine + Water => Hydrogen sulfide + Ammonium + Pyruvate in the cytosol. Cysteine Desulfhydrase (EC 4.4.1.1), encoded by ERR2221241.contigs.RAST.CDS.663.
- O-Acetyl-L-serine + Hydrogen sulfide => Acetate + L-cysteine + proton in the cytosol. cysteine synthase (EC 2.5.1.47), encoded by ERR2221241.contigs.RAST.CDS.1323.
- O-Acetyl-L-serine + Reduced thioredoxin + thiosulfate(2-) <=> Acetate + L-cysteine + proton + Sulfite + Oxidized thioredoxin in the cytosol. cysteine synthase (Thiosulfate) (EC 2.5.1.47), encoded by ERR2221241.contigs.RAST.CDS.1323.
- 5-Methyltetrahydrofolate + L-homocysteine <=> proton + L-methionine + 5,6,7,8-Tetrahydrofolate in the cytosol. 5-MethyltetrahydrofolateL-homocysteine S-methyltransferase (EC 2.1.1.13), encoded by ERR2221241.contigs.RAST.CDS.1230.
- S-Adenosyl-L-homocysteine + Water <=> Adenine + S-Ribosyl-L-homocysteine in the cytosol. S-adenosylhomocysteine nucleosidase reversible (EC 3.2.2.9), encoded by (ERR2221241.contigs.RAST.CDS.230 or ERR2221241.contigs.RAST.CDS.1880) and (ERR2221241.contigs.RAST.CDS.1880 or ERR2221241.contigs.RAST.CDS.230).
- S-Ribosyl-L-homocysteine => 4,5-dihydroxy-2,3-pentanedione + L-homocysteine in the cytosol. S-ribosylhomocysteine cleavage enzyme (EC 4.4.1.21), encoded by ERR2221241.contigs.RAST.CDS.665.
- Acetyl-CoA + L-serine => O-Acetyl-L-serine + Coenzyme A in the cytosol. Serine acetyltransferase (EC 2.3.1.30), encoded by ERR2221241.contigs.RAST.CDS.1324.
- L-serine => Ammonium + Pyruvate in the cytosol. L-Serine Ammonia-Lyase Ec:4.3.1.17, encoded by (ERR2221241.contigs.RAST.CDS.511 or ERR2221241.contigs.RAST.CDS.1946) and (ERR2221241.contigs.RAST.CDS.510 or ERR2221241.contigs.RAST.CDS.1945).